One subsystem of filtered-Reactions.tbl (DriesClose/Validation-PaRMMoSaHN), a genome-scale metabolic model of an organism or community that the file does not name: 7 reactions and 3 genes.

- H2O + L-Cysteine -> H+ + Pyruvate + NH3 + H2S in the cytosol. L-Cysteine hydrogen-sulfide-lyase (deaminating; pyruvate-forming) (EC 4.4.1.1, 4.2.1.15), encoded by MAHDIM_00730 or MAHDIM_04655 or MAHDIM_11165. KEGG R00782; MetaNetX MNXR96994.
- H2O + L-Cystine <-> Pyruvate + NH3 + Thiocysteine in the cytosol. L-Cystine L-Cysteine-lyase (deaminating) (EC 4.4.1.1, 4.2.1.15), encoded by MAHDIM_00730 or MAHDIM_04655 or MAHDIM_11165. KEGG R02408; MetaNetX MNXR96943.
- H2O + Cystathionine -> Pyruvate + NH3 + Homocysteine in the cytosol. Cystathionine L-homocysteine-lyase (deaminating) (EC 4.4.1.13, 4.4.1.6, 4.4.1.8), encoded by MAHDIM_00730 or MAHDIM_04655.
- H2O + Selenocystathionine -> Pyruvate + NH3 + Selenohomocysteine in the cytosol. Selenocystathionine L-homocysteine-lyase (deaminating) (EC 4.4.1.13, 4.4.1.6, 4.4.1.8), encoded by MAHDIM_00730 or MAHDIM_04655. KEGG R04941; MetaNetX MNXR104316.
- H2O + H+ + S-Alkyl-L-cysteine -> Pyruvate + NH3 + Alkyl thiol in the cytosol. S-Alkyl-L-cysteine alkylthiol-lyase (deaminating) (EC 4.4.1.13, 4.4.1.6, 4.4.1.8), encoded by MAHDIM_00730 or MAHDIM_04655. KEGG R02953; MetaNetX MNXR107849.
- H2O + H+ + S-Aryl-L-cysteine -> Pyruvate + NH3 + RSH in the cytosol. RS-CH2-CH(NH3+)COO- thiol-lyase (deaminating) (EC 4.4.1.13, 4.4.1.6, 4.4.1.8), encoded by MAHDIM_00730 or MAHDIM_04655. KEGG R03528; MetaNetX MNXR108231.
- H2O + (2R)-2-azaniumyl-4-{[(2R)-2-azaniumyl-2-carboxylatoethyl]sulfanyl}butanoate -> Pyruvate + NH3 + Homocysteine in the cytosol. L-cystathionine L-homocysteine-lyase (deaminating; pyruvate-forming) (EC 4.4.1.13, 4.4.1.6, 4.4.1.8), encoded by MAHDIM_00730 or MAHDIM_04655.

Genes: MAHDIM_00730, MAHDIM_04655, MAHDIM_11165

Subsystem: glutathione-mediated detoxification II